Cardiolipin Biosynthesis CL(i-12:0/15:0/i-15:0/25:0) (SMP0232512)

Organism: Homo sapiens
Category: Metabolite Pathway / Metabolic

Reactions among these elements:
1. Dihydroxyacetone phosphate + NADH => Glycerol 3-phosphate + NAD; enzyme: Glycerol-3-phosphate dehydrogenase [NAD(+)], cytoplasmic (GPD1)
2. Isododecanoyl-CoA + Glycerol 3-phosphate => Coenzyme A + LysoPA(i-12:0/0:0); enzyme: Glycerol-3-phosphate acyltransferase (GPAM)

Proteins:
Glycerol-3-phosphate dehydrogenase [NAD(+)], cytoplasmic (GPD1, P21695); 1-Acyl-sn-glycerol-3-phosphate acyltransferase epsilon (AGPAT5, Q9NUQ2); Phosphatidate cytidylyltransferase 2 (CDS2, O95674); CDP-diacylglycerol--glycerol-3-phosphate 3-phosphatidyltransferase, mitochondrial (PGS1, Q32NB8); Phosphatidylglycerophosphatase and protein-tyrosine phosphatase 1 (PTPMT1, Q8WUK0); Cardiolipin synthase (CRLS1, Q9UJA2); Glycerol-3-phosphate acyltransferase

Genes in the diagram:
GPAM

Metabolites:
Coenzyme A; Cytidine monophosphate; Cytidine triphosphate; Dihydroxyacetone phosphate; Glycerol 3-phosphate; Hydrogen Ion; Isododecanoyl-CoA; LysoPA(i-12:0/0:0); NAD; NADH; Pentadecanoyl-CoA; PG(16:0/16:0); Phosphate; Pyrophosphate; Water

Summary:
Cardiolipin (CL) is an important component of the inner mitochondrial membrane where it constitutes about 20% of the total lipid composition. It is essential for the optimal function of numerous enzymes that are involved in mitochondrial energy metabolism (Wikipedia). Cardiolipin biosynthesis occurs mainly in the mitochondria, but there also exists an alternative synthesis route for CDP-diacylglycerol that takes place in the endoplasmic reticulum. This second route may supplement this pathway. All membrane-localized enzymes are coloured dark green in the image. First, dihydroxyacetone phosphate (or glycerone phosphate) from glycolysis is used by the cytosolic enzyme glycerol-3-phosphate dehydrogenase [NAD(+)] to synthesize sn-glycerol 3-phosphate. Second, the mitochondrial outer membrane enzyme glycerol-3-phosphate acyltransferase esterifies an acyl-group to the sn-1 position of sn-glycerol 3-phosphate to form 1-acyl-sn-glycerol 3-phosphate (lysophosphatidic acid or LPA). Third, the enzyme 1-acyl-sn-glycerol-3-phosphate acyltransferase converts LPA into phosphatidic acid (PA or 1,2-diacyl-sn-glycerol 3-phosphate) by esterifying an acyl-group to the sn-2 position of the glycerol backbone. PA is then transferred to the inner mitochondrial membrane to continue cardiolipin synthesis. Fourth, magnesium-dependent phosphatidate cytidylyltransferase catalyzes the conversion of PA into CDP-diacylglycerol. Fifth, CDP-diacylglycerol--glycerol-3-phosphate 3-phosphatidyltransferase synthesizes phosphatidylglycerophosphate (PGP). Sixth, phosphatidylglycerophosphatase and protein-tyrosine phosphatase dephosphorylates PGP to form phosphatidylglycerol (PG). Last, cardiolipin synthase catalyzes the synthesis of cardiolipin by transferring a phosphatidyl group from a second CDP-diacylglycerol to PG. It requires a divalent metal cation cofactor.

References:
PMID 16678169, PMID 21173190, PMID 22409430, PMID 18238778, PMID 16460752, PMID 24549054, PMID 7772607, PMID 14702039, PMID 17974005